AGORA2 Staphylococcus aureus HIF003 B2N C: Reactions with no subsystem
Organism: Staphylococcus aureus HIF003 B2N C
15 reactions and 21 genes.

reaction | equation | compartment | EC | gene rule | PMID
ATPS4: ATP synthase (four protons for one ATP) | ADP [cytosol] + 4 proton [extracellular space] + hydrogenphosphate [cytosol] → ATP [cytosol] + Water [cytosol] + 3 proton [cytosol] | several | 3.6.3.14 | SW1_RS11510 and unknown gene and SW1_RS11520 and unknown genes and SW1_RS11515 and SW1_RS11525 and unknown gene and SW1_RS11530 | -
CYTBD: cytochrome oxidase bd (ubiquinol-8: 2 protons) | 2 proton [cytosol] + 0.5 O2 [cytosol] + Ubiquinol-8 [cytosol] → Water [cytosol] + 2 proton [extracellular space] + Ubiquinone-8 [cytosol] | several | 1.10.3.14 | 1156998.3.495.peg or 1156998.3.496_19.peg | -
HYD1: hydrogenase (ubiquinone-8: 2 protons) | Hydrogen [cytosol] + 2 proton [cytosol] + Ubiquinone-8 [cytosol] → 2 proton [extracellular space] + Ubiquinol-8 [cytosol] | several | 1.12.99.6 | unknown genes and SW1_RS06465 and unknown gene | -
NADH5: NADH dehydrogenase (ubiquinone-8 ) | proton + Nicotinamide adenine dinucleotide - reduced + Ubiquinone-8 → Nicotinamide adenine dinucleotide + Ubiquinol-8 | cytosol | 1.6.5.3 | (SW1_RS05760 or SW1_RS05745) or SW1_RS16355 | -
NO3R1: Nitrate reductase (Ubiquinol-8) | 2 proton [cytosol] + Nitrate [cytosol] + Ubiquinol-8 [cytosol] → Water [cytosol] + 2 proton [extracellular space] + Nitrite [cytosol] + Ubiquinone-8 [cytosol] | several | 1.7.99.4 | 1156998.3.1783_3.peg or 1156998.3.1784_4.peg or 1156998.3.1785_2.peg or 1156998.3.1786_1.peg | -
NTRIR2x: nitrite Reductase (NADH) | 5 proton + 3 Nicotinamide adenine dinucleotide - reduced + Nitrite → 2 Water + 3 Nicotinamide adenine dinucleotide + Ammonium | cytosol | 1.7.1.15 | 1156998.3.1788_52.peg or 1156998.3.1789_49.peg | -
NTRIR2y: Nitrite reductase (NADP) | 5 proton + 3 Nicotinamide adenine dinucleotide phosphate - reduced + Nitrite → 2 Water + 3 Nicotinamide adenine dinucleotide phosphate + Ammonium | cytosol | 1.7.1.4 | 1156998.3.1788_52.peg or 1156998.3.1789_49.peg | -
CYOmq: Cytochrome oxidase, proton pump (Menaquinol) | 4 proton [cytosol] + Menaquinol 8 [cytosol] + 0.5 O2 [cytosol] → Water [cytosol] + 4 proton [extracellular space] + Menaquinone 8 [cytosol] | several | 1.10.3.12 | 1156998.3.468_10.peg or 1156998.3.469_9.peg or 1156998.3.470_11.peg or 1156998.3.471_12.peg | -
NADH10: NADH dehydrogenase (menaquinone-8 & 0 protons) | proton + Menaquinone 8 + Nicotinamide adenine dinucleotide - reduced → Menaquinol 8 + Nicotinamide adenine dinucleotide | cytosol | 1.6.5.3 | (SW1_RS05760 or SW1_RS05745) or SW1_RS16355 | -
CYTBD2: cytochrome oxidase bd (menaquinol-8: 2 protons) | 2 proton [cytosol] + Menaquinol 8 [cytosol] + 0.5 O2 [cytosol] → Water [cytosol] + 2 proton [extracellular space] + Menaquinone 8 [cytosol] | several | 1.10.3.12 | 1156998.3.495.peg or 1156998.3.496_19.peg | -
bio1 | 0.0030965 10-Formyltetrahydrofolate + 0.0030965 2-Demethylmenaquinone 8 + 0.0030965 5-Methyltetrahydrofolate + 0.0030965 acyl carrier protein + 0.025011 Peptidoglycan polymer (n subunits) + 0.0030965 Adenosylcobalamin + 0.42793 L-alanine + 0.0030965 S-Adenosyl-L-methionine + 0.2467 L-arginine + 0.20083 L-asparagine + 0.20083 L-aspartate + 40.1102 ATP + 0.0030965 calcium(2+) + 0.0030965 Chloride + 0.010648 cardiolipin (tetraoctadecanoyl, n-C18:0) + 0.010648 cardiolipin (14-methyl-hexadecanoyl, anteiso-C17) + 0.010648 cardiolipin (15-methyl-hexadecanoyl, iso-C17) + 0.0030965 Coenzyme A + 0.0030965 Co2+ + 0.084104 CTP + 0.0030965 Cu2+ + 0.076147 L-cysteine + 0.021503 dATP + 0.010544 dCTP + 0.010544 dGTP + DNA replication + 0.021503 dTTP + 0.0030965 Flavin adenine dinucleotide oxidized + 0.0030965 Fe2+ + 0.0030965 Fe3+ + 0.21909 L-glutamine + 0.21909 L-glutamate + 0.50987 Glycine + 0.001806 glycerol teichoic acid (n=45), linked, unsubstituted + 0.001806 glycerol teichoic acid (n=45), linked, D-ala substituted + 0.001806 glycerol teichoic acid (n=45), linked, glucose substituted + 0.0030965 Reduced glutathione + 0.13541 GTP + 35.5403 Water + 0.079264 L-histidine + 0.2418 L-isoleucine + 0.0030965 potassium + 0.37539 L-leucine + 0.28544 L-lysine + 0.1278 L-methionine + 0.0030965 magnesium + 0.0030965 Mn2+ + 0.0030965 Menaquinone 8 + 0.0030965 Nicotinamide adenine dinucleotide + 0.0030965 Nicotinamide adenine dinucleotide phosphate + 0.010648 phosphatidylethanolamine (dioctadecanoyl, n-C18:0) + 0.010648 Phosphatidylethanolamine (14-methyl-hexadecanoyl, anteiso-C17) + 0.010648 Phosphatidylethanolamine (15-methyl-hexadecanoyl, iso-C17) + 0.010648 Phosphatidylglycerol (dioctadecanoyl, n-C18:0) + 0.010648 Phosphatidylglycerol (14-methyl-hexadecanoyl, anteiso-C17) + 0.010648 Phosphatidylglycerol (15-methyl-hexadecanoyl, iso-C17) + 0.15452 L-phenylalanine + 0.0030965 Protoheme + 0.18435 L-proline + Protein biosynthesis + 0.0030965 Putrescine + 0.0030965 Pyridoxal 5-phosphate + 0.0030965 Ubiquinone-8 + 0.0030965 Riboflavin + RNA transcription + 0.17946 L-serine + 0.0030965 Siroheme + 0.0030965 sulfate + 0.0030965 Spermidine + 0.001885 minor teichoic acid (acetylgalactosamine glucose phosphate, n=30) + 0.001806 teichuronic acid (GlcA + GalNac, 45 repeating unit) + 0.0030965 5,6,7,8-Tetrahydrofolate + 0.0030965 Thiamine diphosphate + 0.21107 L-threonine + 0.047202 L-tryptophan + 0.12068 L-tyrosine + 0.025011 Undecaprenyl diphosphate + 0.001806 UDP-D-glucuronate + 0.090832 UTP + 0.35223 L-valine + 0.0030965 Zinc → 0.025011 Peptidoglycan polymer (n-1 subunits) + 40 ADP + 0.0030965 apoprotein + Produced biomass + 0.0030965 Cobinamide + 0.0030965 5,6-Dimethylbenzimidazole + 40 proton + 39.9969 hydrogenphosphate + 0.48461 Diphosphate | cytosol | - | - | -
NO3R2: Nitrate reductase (Menaquinol-8) | 2 proton [cytosol] + Menaquinol 8 [cytosol] + Nitrate [cytosol] → Water [cytosol] + 2 proton [extracellular space] + Menaquinone 8 [cytosol] + Nitrite [cytosol] | several | 1.7.99.4 | 1156998.3.1783_3.peg or 1156998.3.1784_4.peg or 1156998.3.1785_2.peg or 1156998.3.1786_1.peg | -
TMAOR1: Trimethylamine N-oxide reductase (menaquinol 8) | proton + Menaquinol 8 + Trimethylamine N-oxide → Water + Menaquinone 8 + trimethylamine | cytosol | 1.6.6.9 | - | -
NADH9: NADH dehydrogenase (demethylmenaquinone-8 & 0 protons) | 2-Demethylmenaquinone 8 + proton + Nicotinamide adenine dinucleotide - reduced → 2-Demethylmenaquinol 8 + Nicotinamide adenine dinucleotide | cytosol | 1.6.5.3 | (SW1_RS05760 or SW1_RS05745) or SW1_RS16355 | -
TMAOR2: Trimethylamine N-oxide reductase (demethylmenaquinol 8) | 2-Demethylmenaquinol 8 + proton + Trimethylamine N-oxide → 2-Demethylmenaquinone 8 + Water + trimethylamine | cytosol | 1.6.6.9 | - | -